One subsystem of BiGGr 562_11479, a genome-scale metabolic model of Escherichia coli (genome 562.11479): 5 reactions and 7 genes.
The model file names no subsystems; reactions are grouped by the subsystem or pathway that their identifiers have in BiGG, VMH, KEGG or MetaCyc, so a group may be only a fragment of its pathway.

- 5-amino-6-(D-ribitylamino)uracil + (2S)-2-hydroxy-3-oxobutyl phosphate(2-) => 6,7-dimethyl-8-(1-D-ribityl)lumazine + 2 H2O + phosphate in the cytosol. riboflavin synthase, encoded by FHEAKKOM_00992.
- ATP(4-) + pyridoxal => ADP(3-) + hydron + pyridoxal 5'-phosphate(2-) in the cytosol. pyridoxal kinase, encoded by FHEAKKOM_03843 or FHEAKKOM_04770.
- 2 hydron + 2 superoxide => hydrogen peroxide + dioxygen in the cytosol. superoxide dismutase, encoded by FHEAKKOM_02118 or FHEAKKOM_04750.
- 5-(2-hydroxyethyl)-4-methylthiazole + ATP(4-) => 4-methyl-5-(2-phosphonatooxyethyl)thiazole(2-) + ADP(3-) + hydron in the cytosol. hydroxyethylthiazole kinase, encoded by FHEAKKOM_04124.
- (R)-4'-phosphonatopantothenate(3-) + CTP(4-) + L-cysteine zwitterion => N-[(R)-4-phosphonatopantothenoyl]-L-cysteinate(3-) + cytidine 5'-monophosphate(2-) + hydron + diphosphate(3-) in the cytosol. phosphopantothenate-cysteine ligase, encoded by FHEAKKOM_02428.

Subsystem: Cofactor and Prosthetic Group Metabolism